Butanoate metabolism in Roseburia intestinalis L1 82
Subsystem of EMBL GEMs Roseburia intestinalis L1 82, a genome-scale metabolic model of Roseburia intestinalis L1 82. It holds 3 reactions and 1 gene.
The model file names no subsystems; reactions are grouped by the subsystem or pathway that their identifiers have in BiGG, VMH, KEGG or MetaCyc, so a group may be only a fragment of its pathway.

reaction | equation | compartment | EC | gene rule | PMID
BUTKr: Butyrate kinase | ATP + Butyrate (n-C4:0) -> ADP + Butanoyl phosphate | cytosol | 2.7.2.7 | - | -
PBUTT: Phosphate butyryltransferase | Butanoyl-CoA + Phosphate <-> CoA + Butanoyl phosphate | cytosol | 2.3.1.19 | WP_015561558.1 | -
HCO3E: HCO3 equilibration reaction | CO2 + H2O <-> H+ + Bicarbonate | cytosol | 4.2.1.1 | none (spontaneous) | -